A KEGG organism pathway
Organism: Methylomonas sp. UP202 (Prokaryotes > Bacteria > other Gammaproteobacteria > Methylomonas)
Genes are placed on KEGG's reference pathway by orthology. The organism may not use every step.
Only part of this genome's gene assignments is listed here.

Reactions:
- Daidzin => Daidzein. Daidzin + H2O <=> Daidzein + beta-D-Glucose (R13051, EC 3.2.1.21). Catalysed by beta-glucosidase: QC632_15420.
- Genistin => Genistein. Genistin + H2O <=> Genistein + beta-D-Glucose (R13052, EC 3.2.1.21). Catalysed by beta-glucosidase: QC632_15420.
- Isoquercitrin => Quercetin. Isoquercitrin + H2O <=> Quercetin + beta-D-Glucose (R13065, EC 3.2.1.21). Catalysed by beta-glucosidase: QC632_15420.
- Naringenin 7-O-beta-D-glucoside => Naringenin. Naringenin 7-O-beta-D-glucoside + H2O <=> Naringenin + beta-D-Glucose (R13081, EC 3.2.1.21). Catalysed by beta-glucosidase: QC632_15420.

Name of this pathway: Degradation of flavonoids - Methylomonas sp. UP202
KEGG pathway meup00946
Class: Metabolism > Biosynthesis of other secondary metabolites

Flavonoids are polyphenolic compounds with the C6-C3-C6 skeleton structure. Natural flavonoids, including their O-glycoside and C-glycoside forms, are synthesized as plant secondary metabolites and thus ubiquitously found in foods of plant origin. Because of the potential health benefits of dietary flavonoids, there has been much interest in characterizing the involvement of gut microbiome and identifying key metabolites and their interactions. For example, equol metabolized from soy products is known to have estrogenic activity.
